SRR9275402.asm1 (Gibbons-Lab/2021_microbiome_course_data): Transport, ABC system
Organism: an organism or community that the file does not name
5 reactions and 4 genes.
The model file names no subsystems; reactions are grouped by the subsystem or pathway that their identifiers have in BiGG, VMH, KEGG or MetaCyc, so a group may be only a fragment of its pathway.

- 4-Aminobutanoate [periplasm] + ATP [cytosol] + H2O [cytosol] -> 4-Aminobutanoate [cytosol] + ADP [cytosol] + H+ [cytosol] + Phosphate [cytosol]. GABA transport via ABC system  periplasm, encoded by k141_389_13.
- ATP [cytosol] + L-Carnosine [periplasm] + H2O [cytosol] -> ADP [cytosol] + L-Carnosine [cytosol] + H+ [cytosol] + Phosphate [cytosol]. Carnosine transport via ABC system  periplasm, no gene assigned.
- ATP [cytosol] + H2O [cytosol] + Phenylacetaldehyde [periplasm] -> ADP [cytosol] + H+ [cytosol] + Phenylacetaldehyde [cytosol] + Phosphate [cytosol]. Phenylacetaldehyde transport via ABC system  periplasm, encoded by k141_23_186.
- ATP [cytosol] + H2O [cytosol] + Phenethylamine [periplasm] -> ADP [cytosol] + H+ [cytosol] + Phenethylamine [cytosol] + Phosphate [cytosol]. Phenyl ethylamine transport via ABC system  periplasm, encoded by k141_23_186.
- ATP [cytosol] + H2O [cytosol] + Siroheme [periplasm] -> ADP [cytosol] + H+ [cytosol] + Phosphate [cytosol] + Siroheme [cytosol]. Siroheme transport via ABC system  periplasm to cytosol, encoded by k141_390_132 and k141_9_6.

Genes: k141_389_13, k141_23_186, k141_390_132, k141_9_6